One subsystem of Path2Models BMID000000141606, a genome-scale metabolic model of Lactobacillus delbrueckii subsp. bulgaricus (strain ATCC BAA-365): 2 reactions and 2 genes.
The model assigns no subsystems; reactions are grouped by the KEGG pathway of their KEGG reaction, so a group may be only a fragment of its pathway. Arrows are two-way because the pipeline did not curate directions.

1. D-Ribulose-5-phosphate 3-epimerase, EC 5.1.3.1
   D-xylulose 5-phosphate(2-) <=> D-ribulose 5-phosphate(2-)  (intracellular)
   Genes: LBUL_0471
   KEGG R01529

2. UTP:alpha-D-glucose-1-phosphate uridylyltransferase, EC 2.7.7.9
   H(+) + diphosphate(3-) + UDP-D-glucose(2-) <=> H(+) + UTP (3-) + alpha-D-glucose 1-phosphate(2-)  (intracellular)
   Genes: LBUL_0498
   KEGG R00289

Genes: LBUL_0471, LBUL_0498

Subsystem: Pentose and glucuronate interconversions